type I lipoteichoic acid biosynthesis (S. aureus) in Blautia hansenii DSM 20583
Subsystem of Generated by homology with MetaCyc database (JunGeng/Microbiota-D3), a genome-scale metabolic model of Blautia hansenii DSM 20583. It holds 4 reactions and 3 genes.

- ATP + 1,2-Diacyl-sn-glycerol => ADP + 1-acyl-2-hexadecenoyl-sn-glycero-3-phosphate + H+ in the system. diacylglycerol kinase (EC 2.7.1.107), encoded by CGC63_RS12640. Rhea 10272; KEGG R02240.
- CDP-DAG + sn-glycerol 3-phosphate => CMP + 1-(3-sn-phosphatidyl)-sn-glycerol 3-phosphate + H+ in the system. CDP-diacylglycerol glycerol-3-phosphate 3-phosphatidyltransferase;phosphatidylglycerophosphate synthase;CDP-diacylglycerol--glycerol-3-phosphate 3-phosphatidyltransferase;phosphatidylglycerolphosphate synthase (EC 2.7.8.5), encoded by pgsA. Rhea 12593; KEGG R01801.
- UDP-alpha-D-glucose + 1,2-Diacyl-sn-glycerol => Glcbeta1->3acyl2Gro + H+ + UDP in the system. monoglucosyldiacylglycerol synthase;diacylglycerol beta-glucosyltransferase (EC 2.4.1.336), encoded by CGC63_RS11480.
- UDP-alpha-D-glucose + Glcbeta1->3acyl2Gro => H+ + UDP + Diglucosyl-diacylglycerol in the system. diglucosyl diacylglycerol synthase (1,6-linking) (EC 2.4.1.315), encoded by CGC63_RS11480.

Genes: CGC63_RS11480, CGC63_RS12640, pgsA